Metabolic pathways - Pseudomonas marginalis (part 1 of 6)
KEGG pathway pmab01100
Organism: Pseudomonas marginalis (Prokaryotes > Bacteria > other Gammaproteobacteria > Pseudomonas)
Genes are placed on KEGG's reference pathway by orthology. The organism may not use every step.
Only part of this genome's gene assignments is listed here.
Class: Pathway map

beta-Oxidation (module M00087, complete in this genome)
Step 1: Palmitoyl-CoA <=> trans-Hexadec-2-enoyl-CoA. Palmitoyl-CoA + FAD <=> trans-Hexadec-2-enoyl-CoA + FADH2 (R01279, EC 1.3.3.6). Catalysed by acyl-CoA oxidase: U0037_15980.
Step 2: trans-Hexadec-2-enoyl-CoA <=> (S)-3-Hydroxyhexadecanoyl-CoA. (S)-3-Hydroxyhexadecanoyl-CoA <=> trans-Hexadec-2-enoyl-CoA + H2O (R04738, EC 4.2.1.17). Catalysed by 3-hydroxyacyl-CoA dehydrogenase / enoyl-CoA hydratase / 3-hydroxybutyryl-CoA epimerase / enoyl-CoA isomerase: fadB (U0037_07750).
Step 3: (S)-3-Hydroxyhexadecanoyl-CoA <=> 3-Oxopalmitoyl-CoA. (S)-3-Hydroxyhexadecanoyl-CoA + NAD+ <=> 3-Oxopalmitoyl-CoA + NADH + H+ (R04737, EC 1.1.1.35). Catalysed by 3-hydroxyacyl-CoA dehydrogenase / enoyl-CoA hydratase / 3-hydroxybutyryl-CoA epimerase / enoyl-CoA isomerase: fadB.
Step 4: 3-Oxopalmitoyl-CoA <=> Tetradecanoyl-CoA + Acetyl-CoA. Reaction R03991.
Step 5: Tetradecanoyl-CoA <=> trans-Tetradec-2-enoyl-CoA. Tetradecanoyl-CoA + FAD <=> trans-Tetradec-2-enoyl-CoA + FADH2 (R03990, EC 1.3.3.6). Catalysed by acyl-CoA oxidase: U0037_15980.
Step 6: trans-Tetradec-2-enoyl-CoA <=> (S)-3-Hydroxytetradecanoyl-CoA. (S)-3-Hydroxytetradecanoyl-CoA <=> trans-Tetradec-2-enoyl-CoA + H2O (R04740, EC 4.2.1.17). Catalysed by 3-hydroxyacyl-CoA dehydrogenase / enoyl-CoA hydratase / 3-hydroxybutyryl-CoA epimerase / enoyl-CoA isomerase: fadB.
Step 7: (S)-3-Hydroxytetradecanoyl-CoA <=> 3-Oxotetradecanoyl-CoA. (S)-3-Hydroxytetradecanoyl-CoA + NAD+ <=> 3-Oxotetradecanoyl-CoA + NADH (R04739, EC 1.1.1.35). Catalysed by 3-hydroxyacyl-CoA dehydrogenase / enoyl-CoA hydratase / 3-hydroxybutyryl-CoA epimerase / enoyl-CoA isomerase: fadB.
Step 8: 3-Oxotetradecanoyl-CoA <=> Lauroyl-CoA + Acetyl-CoA. Reaction R03858.
Step 9: Lauroyl-CoA <=> 2-trans-Dodecenoyl-CoA. Lauroyl-CoA + FAD <=> 2-trans-Dodecenoyl-CoA + FADH2 (R03857, EC 1.3.3.6). Catalysed by acyl-CoA oxidase: U0037_15980.
Step 10: 2-trans-Dodecenoyl-CoA <=> (S)-3-Hydroxydodecanoyl-CoA. (S)-3-Hydroxydodecanoyl-CoA <=> 2-trans-Dodecenoyl-CoA + H2O (R04170, EC 4.2.1.17). Catalysed by 3-hydroxyacyl-CoA dehydrogenase / enoyl-CoA hydratase / 3-hydroxybutyryl-CoA epimerase / enoyl-CoA isomerase: fadB.
Step 11: (S)-3-Hydroxydodecanoyl-CoA <=> 3-Oxododecanoyl-CoA. (S)-3-Hydroxydodecanoyl-CoA + NAD+ <=> 3-Oxododecanoyl-CoA + NADH + H+ (R04741, EC 1.1.1.35). Catalysed by 3-hydroxyacyl-CoA dehydrogenase / enoyl-CoA hydratase / 3-hydroxybutyryl-CoA epimerase / enoyl-CoA isomerase: fadB.
Step 12: 3-Oxododecanoyl-CoA <=> Decanoyl-CoA + Acetyl-CoA. Reaction R04742.
Step 13: Decanoyl-CoA <=> trans-Dec-2-enoyl-CoA. Decanoyl-CoA + FAD <=> trans-Dec-2-enoyl-CoA + FADH2 (R04754, EC 1.3.3.6). Catalysed by acyl-CoA oxidase: U0037_15980.
Step 14: trans-Dec-2-enoyl-CoA <=> (S)-Hydroxydecanoyl-CoA. (S)-Hydroxydecanoyl-CoA <=> trans-Dec-2-enoyl-CoA + H2O (R04744, EC 4.2.1.17). Catalysed by 3-hydroxyacyl-CoA dehydrogenase / enoyl-CoA hydratase / 3-hydroxybutyryl-CoA epimerase / enoyl-CoA isomerase: fadB.
Step 15: (S)-Hydroxydecanoyl-CoA <=> 3-Oxodecanoyl-CoA. Reaction R04743.
Step 16: 3-Oxodecanoyl-CoA <=> Octanoyl-CoA + Acetyl-CoA. Reaction R03778.
Step 17: Octanoyl-CoA <=> trans-Oct-2-enoyl-CoA. Octanoyl-CoA + FAD <=> trans-Oct-2-enoyl-CoA + FADH2 (R03777, EC 1.3.3.6). Catalysed by acyl-CoA oxidase: U0037_15980.
Step 18: trans-Oct-2-enoyl-CoA <=> (S)-3-Hydroxyoctanoyl-CoA. (S)-3-Hydroxyoctanoyl-CoA <=> trans-Oct-2-enoyl-CoA + H2O (R04746, EC 4.2.1.17). Catalysed by 3-hydroxyacyl-CoA dehydrogenase / enoyl-CoA hydratase / 3-hydroxybutyryl-CoA epimerase / enoyl-CoA isomerase: fadB.
Step 19: (S)-3-Hydroxyoctanoyl-CoA <=> 3-Oxooctanoyl-CoA. (S)-3-Hydroxyoctanoyl-CoA + NAD+ <=> 3-Oxooctanoyl-CoA + NADH + H+ (R04745, EC 1.1.1.35). Catalysed by 3-hydroxyacyl-CoA dehydrogenase / enoyl-CoA hydratase / 3-hydroxybutyryl-CoA epimerase / enoyl-CoA isomerase: fadB.
Step 20: 3-Oxooctanoyl-CoA <=> Hexanoyl-CoA + Acetyl-CoA. Reaction R04747.
Step 21: Hexanoyl-CoA <=> trans-Hex-2-enoyl-CoA. Hexanoyl-CoA + FAD <=> trans-Hex-2-enoyl-CoA + FADH2 (R04751, EC 1.3.3.6). Catalysed by acyl-CoA oxidase: U0037_15980.
Step 22: trans-Hex-2-enoyl-CoA <=> (S)-Hydroxyhexanoyl-CoA. (S)-Hydroxyhexanoyl-CoA <=> trans-Hex-2-enoyl-CoA + H2O (R04749, EC 4.2.1.17). Catalysed by 3-hydroxyacyl-CoA dehydrogenase / enoyl-CoA hydratase / 3-hydroxybutyryl-CoA epimerase / enoyl-CoA isomerase: fadB.
Step 23: (S)-Hydroxyhexanoyl-CoA <=> 3-Oxohexanoyl-CoA. (S)-Hydroxyhexanoyl-CoA + NAD+ <=> 3-Oxohexanoyl-CoA + NADH + H+ (R04748, EC 1.1.1.35). Catalysed by 3-hydroxyacyl-CoA dehydrogenase / enoyl-CoA hydratase / 3-hydroxybutyryl-CoA epimerase / enoyl-CoA isomerase: fadB.
Step 24: 3-Oxohexanoyl-CoA <=> Butanoyl-CoA + Acetyl-CoA. Acetyl-CoA + Butanoyl-CoA <=> CoA + 3-Oxohexanoyl-CoA (R01177, EC 2.3.1.9). Catalysed by acetyl-CoA C-acetyltransferase: U0037_15155, U0037_16480.
Step 25: Butanoyl-CoA <=> Crotonoyl-CoA. Butanoyl-CoA + FAD <=> FADH2 + Crotonoyl-CoA (R01175, EC 1.3.3.6). Catalysed by acyl-CoA oxidase: U0037_15980.
Step 26: Crotonoyl-CoA <=> (S)-3-Hydroxybutanoyl-CoA. (S)-3-Hydroxybutanoyl-CoA <=> Crotonoyl-CoA + H2O (R03026, EC 4.2.1.17). Catalysed by 3-hydroxyacyl-CoA dehydrogenase / enoyl-CoA hydratase / 3-hydroxybutyryl-CoA epimerase / enoyl-CoA isomerase: fadB.
Step 27: (S)-3-Hydroxybutanoyl-CoA <=> Acetoacetyl-CoA. (S)-3-Hydroxybutanoyl-CoA + NAD+ <=> Acetoacetyl-CoA + NADH + H+ (R01975, EC 1.1.1.35). Catalysed by 3-hydroxyacyl-CoA dehydrogenase / enoyl-CoA hydratase / 3-hydroxybutyryl-CoA epimerase / enoyl-CoA isomerase: fadB.
Step 28: Acetoacetyl-CoA <=> Acetyl-CoA. 2 Acetyl-CoA <=> CoA + Acetoacetyl-CoA (R00238, EC 2.3.1.9). Catalysed by acetyl-CoA C-acetyltransferase: U0037_15155, U0037_16480.

Fatty acid biosynthesis, elongation (module M00083, complete in this genome)
Step 1: Acetyl-[acyl-carrier protein] + Malonyl-[acyl-carrier protein] <=> Acetoacetyl-[acp]. Reaction R04355.
Step 2: Acetoacetyl-[acp] <=> (3R)-3-Hydroxybutanoyl-[acyl-carrier protein]. (3R)-3-Hydroxybutanoyl-[acyl-carrier protein] + NADP+ <=> Acetoacetyl-[acp] + NADPH + H+ (R04533, EC 1.1.1.100). Catalysed by 3-oxoacyl-[acyl-carrier protein] reductase: fabG (U0037_23560).
Step 3: (3R)-3-Hydroxybutanoyl-[acyl-carrier protein] <=> But-2-enoyl-[acyl-carrier protein]. (3R)-3-Hydroxybutanoyl-[acyl-carrier protein] <=> But-2-enoyl-[acyl-carrier protein] + H2O (R04428, EC 4.2.1.59). Catalysed by 3-hydroxyacyl-[acyl-carrier protein] dehydratase / trans-2-decenoyl-[acyl-carrier protein] isomerase: fabA (U0037_09175); 3-hydroxyacyl-[acyl-carrier-protein] dehydratase: fabZ (U0037_06400).
Step 4: But-2-enoyl-[acyl-carrier protein] <=> Butyryl-[acp]. Butyryl-[acp] + NAD+ <=> But-2-enoyl-[acyl-carrier protein] + NADH + H+ (R04429, EC 1.3.1.9). Catalysed by enoyl-[acyl-carrier protein] reductase / trans-2-enoyl-CoA reductase (NAD+): fabV (U0037_08095).
Step 5: Butyryl-[acp] + Malonyl-[acyl-carrier protein] <=> 3-Oxohexanoyl-[acp]. Reaction R04952.
Step 6: 3-Oxohexanoyl-[acp] <=> (3R)-3-Hydroxyhexanoyl-[acyl-carrier protein]. (3R)-3-Hydroxyhexanoyl-[acyl-carrier protein] + NADP+ <=> 3-Oxohexanoyl-[acp] + NADPH + H+ (R04953, EC 1.1.1.100). Catalysed by 3-oxoacyl-[acyl-carrier protein] reductase: fabG.
Step 7: (3R)-3-Hydroxyhexanoyl-[acyl-carrier protein] <=> trans-Hex-2-enoyl-[acp]. (3R)-3-Hydroxyhexanoyl-[acyl-carrier protein] <=> trans-Hex-2-enoyl-[acp] + H2O (R04954, EC 4.2.1.59). Catalysed by 3-hydroxyacyl-[acyl-carrier protein] dehydratase / trans-2-decenoyl-[acyl-carrier protein] isomerase: fabA; 3-hydroxyacyl-[acyl-carrier-protein] dehydratase: fabZ.
Step 8: trans-Hex-2-enoyl-[acp] <=> Hexanoyl-[acp]. Hexanoyl-[acp] + NAD+ <=> trans-Hex-2-enoyl-[acp] + NADH + H+ (R04955, EC 1.3.1.9). Catalysed by enoyl-[acyl-carrier protein] reductase / trans-2-enoyl-CoA reductase (NAD+): fabV.
Step 9: Hexanoyl-[acp] + Malonyl-[acyl-carrier protein] <=> 3-Oxooctanoyl-[acp]. Reaction R04957.
Step 10: 3-Oxooctanoyl-[acp] <=> (3R)-3-Hydroxyoctanoyl-[acyl-carrier protein]. (3R)-3-Hydroxyoctanoyl-[acyl-carrier protein] + NADP+ <=> 3-Oxooctanoyl-[acp] + NADPH + H+ (R04536, EC 1.1.1.100). Catalysed by 3-oxoacyl-[acyl-carrier protein] reductase: fabG.
Step 11: (3R)-3-Hydroxyoctanoyl-[acyl-carrier protein] <=> trans-Oct-2-enoyl-[acp]. (3R)-3-Hydroxyoctanoyl-[acyl-carrier protein] <=> trans-Oct-2-enoyl-[acp] + H2O (R04537, EC 4.2.1.59). Catalysed by 3-hydroxyacyl-[acyl-carrier protein] dehydratase / trans-2-decenoyl-[acyl-carrier protein] isomerase: fabA; 3-hydroxyacyl-[acyl-carrier-protein] dehydratase: fabZ.
Step 12: trans-Oct-2-enoyl-[acp] <=> Octanoyl-[acp]. Octanoyl-[acp] + NAD+ <=> trans-Oct-2-enoyl-[acp] + NADH + H+ (R04958, EC 1.3.1.9). Catalysed by enoyl-[acyl-carrier protein] reductase / trans-2-enoyl-CoA reductase (NAD+): fabV.
Step 13: Octanoyl-[acp] + Malonyl-[acyl-carrier protein] <=> 3-Oxodecanoyl-[acp]. Reaction R04960.
Step 14: 3-Oxodecanoyl-[acp] <=> (3R)-3-Hydroxydecanoyl-[acyl-carrier protein]. (3R)-3-Hydroxydecanoyl-[acyl-carrier protein] + NADP+ <=> 3-Oxodecanoyl-[acp] + NADPH (R04534, EC 1.1.1.100). Catalysed by 3-oxoacyl-[acyl-carrier protein] reductase: fabG.
Step 15: (3R)-3-Hydroxydecanoyl-[acyl-carrier protein] <=> trans-Dec-2-enoyl-[acp]. (3R)-3-Hydroxydecanoyl-[acyl-carrier protein] <=> trans-Dec-2-enoyl-[acp] + H2O (R04535, EC 4.2.1.59). Catalysed by 3-hydroxyacyl-[acyl-carrier protein] dehydratase / trans-2-decenoyl-[acyl-carrier protein] isomerase: fabA; 3-hydroxyacyl-[acyl-carrier-protein] dehydratase: fabZ.
Step 16: trans-Dec-2-enoyl-[acp] <=> Decanoyl-[acp]. Decanoyl-[acp] + NAD+ <=> trans-Dec-2-enoyl-[acp] + NADH + H+ (R04961, EC 1.3.1.9). Catalysed by enoyl-[acyl-carrier protein] reductase / trans-2-enoyl-CoA reductase (NAD+): fabV.
Step 17: Decanoyl-[acp] + Malonyl-[acyl-carrier protein] <=> 3-Oxododecanoyl-[acp]. Reaction R04963.
Step 18: 3-Oxododecanoyl-[acp] <=> (3R)-3-Hydroxydodecanoyl-[acyl-carrier protein]. (3R)-3-Hydroxydodecanoyl-[acyl-carrier protein] + NADP+ <=> 3-Oxododecanoyl-[acp] + NADPH + H+ (R04964, EC 1.1.1.100). Catalysed by 3-oxoacyl-[acyl-carrier protein] reductase: fabG.
Step 19: (3R)-3-Hydroxydodecanoyl-[acyl-carrier protein] <=> trans-Dodec-2-enoyl-[acp]. (3R)-3-Hydroxydodecanoyl-[acyl-carrier protein] <=> trans-Dodec-2-enoyl-[acp] + H2O (R04965, EC 4.2.1.59). Catalysed by 3-hydroxyacyl-[acyl-carrier protein] dehydratase / trans-2-decenoyl-[acyl-carrier protein] isomerase: fabA; 3-hydroxyacyl-[acyl-carrier-protein] dehydratase: fabZ.
Step 20: trans-Dodec-2-enoyl-[acp] <=> Dodecanoyl-[acyl-carrier protein]. Dodecanoyl-[acyl-carrier protein] + NAD+ <=> trans-Dodec-2-enoyl-[acp] + NADH + H+ (R04724, EC 1.3.1.9). Catalysed by enoyl-[acyl-carrier protein] reductase / trans-2-enoyl-CoA reductase (NAD+): fabV.
Step 21: Dodecanoyl-[acyl-carrier protein] + Malonyl-[acyl-carrier protein] <=> 3-Oxotetradecanoyl-[acp]. Reaction R04726.
Step 22: 3-Oxotetradecanoyl-[acp] <=> (3R)-3-Hydroxytetradecanoyl-[acyl-carrier protein]. (3R)-3-Hydroxytetradecanoyl-[acyl-carrier protein] + NADP+ <=> 3-Oxotetradecanoyl-[acp] + NADPH + H+ (R04566, EC 1.1.1.100). Catalysed by 3-oxoacyl-[acyl-carrier protein] reductase: fabG.
Step 23: (3R)-3-Hydroxytetradecanoyl-[acyl-carrier protein] <=> trans-Tetradec-2-enoyl-[acp]. (3R)-3-Hydroxytetradecanoyl-[acyl-carrier protein] <=> trans-Tetradec-2-enoyl-[acp] + H2O (R04568, EC 4.2.1.59). Catalysed by 3-hydroxyacyl-[acyl-carrier protein] dehydratase / trans-2-decenoyl-[acyl-carrier protein] isomerase: fabA; 3-hydroxyacyl-[acyl-carrier-protein] dehydratase: fabZ.
Step 24: trans-Tetradec-2-enoyl-[acp] <=> Tetradecanoyl-[acp]. Tetradecanoyl-[acp] + NAD+ <=> trans-Tetradec-2-enoyl-[acp] + NADH + H+ (R04966, EC 1.3.1.9). Catalysed by enoyl-[acyl-carrier protein] reductase / trans-2-enoyl-CoA reductase (NAD+): fabV.
Step 25: Tetradecanoyl-[acp] + Malonyl-[acyl-carrier protein] <=> 3-Oxohexadecanoyl-[acp]. Reaction R04968.
Step 26: 3-Oxohexadecanoyl-[acp] <=> (3R)-3-Hydroxypalmitoyl-[acyl-carrier protein]. (3R)-3-Hydroxypalmitoyl-[acyl-carrier protein] + NADP+ <=> 3-Oxohexadecanoyl-[acp] + NADPH + H+ (R04543, EC 1.1.1.100). Catalysed by 3-oxoacyl-[acyl-carrier protein] reductase: fabG.
Step 27: (3R)-3-Hydroxypalmitoyl-[acyl-carrier protein] <=> trans-Hexadec-2-enoyl-[acp]. (3R)-3-Hydroxypalmitoyl-[acyl-carrier protein] <=> trans-Hexadec-2-enoyl-[acp] + H2O (R04544, EC 4.2.1.59). Catalysed by 3-hydroxyacyl-[acyl-carrier protein] dehydratase / trans-2-decenoyl-[acyl-carrier protein] isomerase: fabA; 3-hydroxyacyl-[acyl-carrier-protein] dehydratase: fabZ.
Step 28: trans-Hexadec-2-enoyl-[acp] <=> Hexadecanoyl-[acp]. Hexadecanoyl-[acp] + NAD+ <=> trans-Hexadec-2-enoyl-[acp] + NADH + H+ (R04969, EC 1.3.1.9). Catalysed by enoyl-[acyl-carrier protein] reductase / trans-2-enoyl-CoA reductase (NAD+): fabV.

De novo purine biosynthesis, PRPP + glutamine => IMP (module M00048, complete in this genome)
Step 1: 5-Phospho-alpha-D-ribose 1-diphosphate + L-Glutamine <=> 5-Phosphoribosylamine. 5-Phosphoribosylamine + Diphosphate + L-Glutamate <=> L-Glutamine + 5-Phospho-alpha-D-ribose 1-diphosphate + H2O (R01072, EC 2.4.2.14). Catalysed by amidophosphoribosyltransferase: purF (U0037_20965).
Step 2: 5-Phosphoribosylamine <=> 5'-Phosphoribosylglycinamide. ATP + 5-Phosphoribosylamine + Glycine <=> ADP + Orthophosphate + 5'-Phosphoribosylglycinamide (R04144, EC 6.3.4.13). Catalysed by phosphoribosylamine---glycine ligase: purD (U0037_03040).
Step 3: 5'-Phosphoribosylglycinamide <=> 5'-Phosphoribosyl-N-formylglycinamide. 10-Formyltetrahydrofolate + 5'-Phosphoribosylglycinamide <=> Tetrahydrofolate + 5'-Phosphoribosyl-N-formylglycinamide (R04325, EC 2.1.2.2). Catalysed by phosphoribosylglycinamide formyltransferase 1: purN (U0037_22565). Alternatively: Formate + ATP + 5'-Phosphoribosylglycinamide <=> ADP + Orthophosphate + 5'-Phosphoribosyl-N-formylglycinamide (R06974, EC 6.3.1.21). Catalysed by phosphoribosylglycinamide formyltransferase 2: purT (U0037_25120).
Step 4: 5'-Phosphoribosyl-N-formylglycinamide <=> 2-(Formamido)-N1-(5'-phosphoribosyl)acetamidine. ATP + 5'-Phosphoribosyl-N-formylglycinamide + L-Glutamine + H2O <=> ADP + Orthophosphate + 2-(Formamido)-N1-(5'-phosphoribosyl)acetamidine + L-Glutamate (R04463, EC 6.3.5.3). Catalysed by phosphoribosylformylglycinamidine synthase: purL (U0037_25200).
Step 5: 2-(Formamido)-N1-(5'-phosphoribosyl)acetamidine <=> Aminoimidazole ribotide. ATP + 2-(Formamido)-N1-(5'-phosphoribosyl)acetamidine <=> ADP + Orthophosphate + Aminoimidazole ribotide (R04208, EC 6.3.3.1). Catalysed by phosphoribosylformylglycinamidine cyclo-ligase: purM (U0037_22560).
Step 6: Aminoimidazole ribotide <=> 5-Carboxyamino-1-(5-phospho-D-ribosyl)imidazole. Reaction R07404.
Step 7: 5-Carboxyamino-1-(5-phospho-D-ribosyl)imidazole <=> 1-(5-Phospho-D-ribosyl)-5-amino-4-imidazolecarboxylate (R07405, EC 5.4.99.18). Catalysed by 5-(carboxyamino)imidazole ribonucleotide mutase: purE (U0037_30410).
Step 8: 1-(5-Phospho-D-ribosyl)-5-amino-4-imidazolecarboxylate <=> 1-(5'-Phosphoribosyl)-5-amino-4-(N-succinocarboxamide)-imidazole. ATP + 1-(5-Phospho-D-ribosyl)-5-amino-4-imidazolecarboxylate + L-Aspartate <=> ADP + Orthophosphate + 1-(5'-Phosphoribosyl)-5-amino-4-(N-succinocarboxamide)-imidazole (R04591, EC 6.3.2.6). Catalysed by phosphoribosylaminoimidazole-succinocarboxamide synthase: purC (U0037_07380).
Step 9: 1-(5'-Phosphoribosyl)-5-amino-4-(N-succinocarboxamide)-imidazole <=> 1-(5'-Phosphoribosyl)-5-amino-4-imidazolecarboxamide. 1-(5'-Phosphoribosyl)-5-amino-4-(N-succinocarboxamide)-imidazole <=> Fumarate + 1-(5'-Phosphoribosyl)-5-amino-4-imidazolecarboxamide (R04559, EC 4.3.2.2). Catalysed by adenylosuccinate lyase: purB (U0037_19045).
Step 10: 1-(5'-Phosphoribosyl)-5-amino-4-imidazolecarboxamide <=> 1-(5'-Phosphoribosyl)-5-formamido-4-imidazolecarboxamide. 10-Formyltetrahydrofolate + 1-(5'-Phosphoribosyl)-5-amino-4-imidazolecarboxamide <=> Tetrahydrofolate + 1-(5'-Phosphoribosyl)-5-formamido-4-imidazolecarboxamide (R04560, EC 2.1.2.3). Catalysed by phosphoribosylaminoimidazolecarboxamide formyltransferase / IMP cyclohydrolase: purH (U0037_03045).
Step 11: 1-(5'-Phosphoribosyl)-5-formamido-4-imidazolecarboxamide <=> IMP. IMP + H2O <=> 1-(5'-Phosphoribosyl)-5-formamido-4-imidazolecarboxamide (R01127, EC 3.5.4.10). Catalysed by phosphoribosylaminoimidazolecarboxamide formyltransferase / IMP cyclohydrolase: purH.

Valine/isoleucine biosynthesis, pyruvate => valine / 2-oxobutanoate => isoleucine (module M00019, complete in this genome)
Step 1: Pyruvate <=> (S)-2-Acetolactate. (S)-2-Acetolactate + CO2 <=> 2 Pyruvate (R00226, EC 2.2.1.6). Catalysed by acetolactate synthase I/II/III large subunit: U0037_26195; acetolactate synthase I/III small subunit: ilvN (U0037_26190).
Step 2: (S)-2-Acetolactate <=> 3-Hydroxy-3-methyl-2-oxobutanoic acid (R05071, EC 1.1.1.86). Catalysed by ketol-acid reductoisomerase: ilvC (U0037_26185).
Step 3: 3-Hydroxy-3-methyl-2-oxobutanoic acid => (R)-2,3-Dihydroxy-3-methylbutanoate. (R)-2,3-Dihydroxy-3-methylbutanoate + NADP+ <=> 3-Hydroxy-3-methyl-2-oxobutanoic acid + NADPH + H+ (R04440, EC 1.1.1.86). Catalysed by ketol-acid reductoisomerase: ilvC.
  Alternative to steps 2-3: (S)-2-Acetolactate => (R)-2,3-Dihydroxy-3-methylbutanoate. (R)-2,3-Dihydroxy-3-methylbutanoate + NADP+ <=> (S)-2-Acetolactate + NADPH + H+ (R04439, EC 1.1.1.86). Catalysed by ketol-acid reductoisomerase: ilvC.
Step 4: (R)-2,3-Dihydroxy-3-methylbutanoate <=> 3-Methyl-2-oxobutanoic acid. (R)-2,3-Dihydroxy-3-methylbutanoate <=> 3-Methyl-2-oxobutanoic acid + H2O (R04441, EC 4.2.1.9). Catalysed by dihydroxy-acid dehydratase: ilvD (U0037_29125).
Step 5: 3-Methyl-2-oxobutanoic acid <=> L-Valine. Reaction R01214.
Step 6: New starting compound: 2-Oxobutanoate <=> (S)-2-Aceto-2-hydroxybutanoate. Pyruvate + 2-Oxobutanoate <=> (S)-2-Aceto-2-hydroxybutanoate + CO2 (R08648, EC 2.2.1.6). Catalysed by acetolactate synthase I/II/III large subunit: U0037_26195; acetolactate synthase I/III small subunit: ilvN.
Step 7: (S)-2-Aceto-2-hydroxybutanoate <=> (R)-3-Hydroxy-3-methyl-2-oxopentanoate (R05069, EC 1.1.1.86). Catalysed by ketol-acid reductoisomerase: ilvC.
Step 8: (R)-3-Hydroxy-3-methyl-2-oxopentanoate => (R)-2,3-Dihydroxy-3-methylpentanoate. (R)-2,3-Dihydroxy-3-methylpentanoate + NADP+ <=> (R)-3-Hydroxy-3-methyl-2-oxopentanoate + NADPH + H+ (R05068, EC 1.1.1.86). Catalysed by ketol-acid reductoisomerase: ilvC.
Step 9: (R)-2,3-Dihydroxy-3-methylpentanoate <=> (S)-3-Methyl-2-oxopentanoic acid. (R)-2,3-Dihydroxy-3-methylpentanoate <=> (S)-3-Methyl-2-oxopentanoic acid + H2O (R05070, EC 4.2.1.9). Catalysed by dihydroxy-acid dehydratase: ilvD.
Step 10: (S)-3-Methyl-2-oxopentanoic acid <=> L-Isoleucine. Reaction R02199.

Heme biosynthesis, plants and bacteria, glutamate => heme (module M00121, complete in this genome)
Step 1: L-Glutamate <=> L-Glutamyl-tRNA(Glu). tRNA(Glu) + L-Glutamate + ATP <=> L-Glutamyl-tRNA(Glu) + Diphosphate + AMP (R05578, EC 6.1.1.17). Catalysed by glutamyl-tRNA synthetase: gltX (U0037_21100).
Step 2: L-Glutamyl-tRNA(Glu) <=> (S)-4-Amino-5-oxopentanoate. L-Glutamyl-tRNA(Glu) + NADPH + H+ <=> (S)-4-Amino-5-oxopentanoate + tRNA(Glu) + NADP+ (R04109, EC 1.2.1.70). Catalysed by glutamyl-tRNA reductase: hemA (U0037_03705).
Step 3: (S)-4-Amino-5-oxopentanoate <=> 5-Aminolevulinate. Reaction R02272.
Step 4: 5-Aminolevulinate <=> Porphobilinogen. 2 5-Aminolevulinate <=> Porphobilinogen + 2 H2O (R00036, EC 4.2.1.24). Catalysed by porphobilinogen synthase: hemB (U0037_10775), hemB (U0037_29705).
Step 5: Porphobilinogen <=> Hydroxymethylbilane. 4 Porphobilinogen + H2O <=> Hydroxymethylbilane + 4 Ammonia (R00084, EC 2.5.1.61). Catalysed by hydroxymethylbilane synthase: hemC (U0037_29810).
Step 6: Hydroxymethylbilane <=> Uroporphyrinogen III. Reaction R03165.
Step 7: Uroporphyrinogen III <=> Coproporphyrinogen III. Uroporphyrinogen III <=> Coproporphyrinogen III + 4 CO2 (R03197, EC 4.1.1.37). Catalysed by uroporphyrinogen decarboxylase: hemE (U0037_02085).
Step 8: Coproporphyrinogen III <=> Protoporphyrinogen IX. Coproporphyrinogen III + Oxygen <=> Protoporphyrinogen IX + 2 CO2 + 2 H2O (R03220, EC 1.3.3.3). Catalysed by coproporphyrinogen III oxidase: hemF (U0037_00115). Alternatively: Coproporphyrinogen III + 2 S-Adenosyl-L-methionine <=> Protoporphyrinogen IX + 2 CO2 + 2 L-Methionine + 2 5'-Deoxyadenosine (R06895, EC 1.3.98.3). Catalysed by oxygen-independent coproporphyrinogen III oxidase: hemN (U0037_22880).
Step 9: Protoporphyrinogen IX <=> Protoporphyrin. Protoporphyrinogen IX + 3 Acceptor <=> Protoporphyrin + 3 Reduced acceptor (R12605, EC 1.3.99.-). Catalysed by protoporphyrinogen IX oxidase: hemJ (U0037_27895).
Step 10: Protoporphyrin <=> Heme. Protoporphyrin + Fe2+ <=> Heme + 2 H+ (R00310, EC 4.98.1.1). Catalysed by protoporphyrin/coproporphyrin ferrochelatase: hemH (U0037_03800).

Ubiquinone biosynthesis, prokaryotes, chorismate (+ polyprenyl-PP) => ubiquinol (module M00117, complete in this genome)
Step 1: Chorismate <=> 4-Hydroxybenzoate. 4-Hydroxybenzoate + Pyruvate <=> Chorismate (R01302, EC 4.1.3.40). Catalysed by chorismate lyase: U0037_30315.
Step 2: 4-Hydroxybenzoate + all-trans-Polyprenyl diphosphate <=> 4-Hydroxy-3-polyprenylbenzoate. all-trans-Polyprenyl diphosphate + 4-Hydroxybenzoate <=> 4-Hydroxy-3-polyprenylbenzoate + Diphosphate (R05000, EC 2.5.1.39). Catalysed by 4-hydroxybenzoate polyprenyltransferase: ubiA (U0037_30320).
Step 3: 4-Hydroxy-3-polyprenylbenzoate <=> 2-Polyprenylphenol. 2-Polyprenylphenol + CO2 <=> 4-Hydroxy-3-polyprenylbenzoate (R04985, EC 4.1.1.98). Catalysed by 4-hydroxy-3-polyprenylbenzoate decarboxylase: ubiD (U0037_29630); flavin prenyltransferase: ubiX (U0037_27300).
Step 4: 2-Polyprenylphenol <=> 2-Polyprenyl-6-hydroxyphenol. Reaction R08768.
Step 5: 2-Polyprenyl-6-hydroxyphenol <=> 2-Polyprenyl-6-methoxyphenol. 2-Polyprenyl-6-hydroxyphenol + S-Adenosyl-L-methionine <=> 2-Polyprenyl-6-methoxyphenol + S-Adenosyl-L-homocysteine (R08769, EC 2.1.1.222). Catalysed by 2-polyprenyl-6-hydroxyphenyl methylase / 3-demethylubiquinone-9 3-methyltransferase: ubiG (U0037_08185).
Step 6: 2-Polyprenyl-6-methoxyphenol <=> 2-Methoxy-6-all-trans-polyprenyl-1,4-benzoquinol. 2-Polyprenyl-6-methoxyphenol + Oxygen <=> 2-Methoxy-6-all-trans-polyprenyl-1,4-benzoquinol + H2O (R12658, EC 1.14.13.-). Catalysed by 2-octaprenyl-6-methoxyphenol hydroxylase: ubiH (U0037_29535).
Step 7: 2-Methoxy-6-all-trans-polyprenyl-1,4-benzoquinol <=> 5-Methoxy-2-methyl-3-(all-trans-polyprenyl)benzene-1,4-diol. S-Adenosyl-L-methionine + 2-Methoxy-6-all-trans-polyprenyl-1,4-benzoquinol <=> S-Adenosyl-L-homocysteine + 5-Methoxy-2-methyl-3-(all-trans-polyprenyl)benzene-1,4-diol (R09737, EC 2.1.1.201). Catalysed by demethylmenaquinone methyltransferase / 2-methoxy-6-polyprenyl-1,4-benzoquinol methylase: ubiE (U0037_01950).
Step 8: 5-Methoxy-2-methyl-3-(all-trans-polyprenyl)benzene-1,4-diol <=> 3-Demethylubiquinol. 5-Methoxy-2-methyl-3-(all-trans-polyprenyl)benzene-1,4-diol + Reduced acceptor + Oxygen <=> 3-Demethylubiquinol + Acceptor + H2O (R12067, EC 1.14.99.60). Catalysed by 3-demethoxyubiquinol 3-hydroxylase: coq7 (U0037_27920).
Step 9: 3-Demethylubiquinol <=> Ubiquinol. S-Adenosyl-L-methionine + 3-Demethylubiquinol <=> S-Adenosyl-L-homocysteine + Ubiquinol (R12657, EC 2.1.1.64). Catalysed by 2-polyprenyl-6-hydroxyphenyl methylase / 3-demethylubiquinone-9 3-methyltransferase: ubiG.

Lysine biosynthesis, succinyl-DAP pathway, aspartate => lysine (module M00016, complete in this genome)
Step 1: L-Aspartate <=> 4-Phospho-L-aspartate. Reaction R00480.
Step 2: 4-Phospho-L-aspartate <=> L-Aspartate 4-semialdehyde. L-Aspartate 4-semialdehyde + Orthophosphate + NADP+ <=> 4-Phospho-L-aspartate + NADPH + H+ (R02291, EC 1.2.1.11). Catalysed by aspartate-semialdehyde dehydrogenase: asd (U0037_21010).
Step 3: L-Aspartate 4-semialdehyde <=> (2S,4S)-4-Hydroxy-2,3,4,5-tetrahydrodipicolinate. Reaction R10147.
Step 4: (2S,4S)-4-Hydroxy-2,3,4,5-tetrahydrodipicolinate <=> 2,3,4,5-Tetrahydrodipicolinate. 2,3,4,5-Tetrahydrodipicolinate + NAD+ + H2O <=> (2S,4S)-4-Hydroxy-2,3,4,5-tetrahydrodipicolinate + NADH + H+ (R04198, EC 1.17.1.8). Catalysed by 4-hydroxy-tetrahydrodipicolinate reductase: dapB (U0037_26435). Alternatively: 2,3,4,5-Tetrahydrodipicolinate + NADP+ + H2O <=> (2S,4S)-4-Hydroxy-2,3,4,5-tetrahydrodipicolinate + NADPH + H+ (R04199, EC 1.17.1.8). Catalysed by 4-hydroxy-tetrahydrodipicolinate reductase: dapB.
Step 5: 2,3,4,5-Tetrahydrodipicolinate <=> N-Succinyl-2-L-amino-6-oxoheptanedioate. Succinyl-CoA + 2,3,4,5-Tetrahydrodipicolinate + H2O <=> CoA + N-Succinyl-2-L-amino-6-oxoheptanedioate (R04365, EC 2.3.1.117). Catalysed by 2,3,4,5-tetrahydropyridine-2,6-dicarboxylate N-succinyltransferase: dapD (U0037_06315).
Step 6: N-Succinyl-2-L-amino-6-oxoheptanedioate <=> N-Succinyl-LL-2,6-diaminoheptanedioate. N-Succinyl-LL-2,6-diaminoheptanedioate + 2-Oxoglutarate <=> N-Succinyl-2-L-amino-6-oxoheptanedioate + L-Glutamate (R04475, EC 2.6.1.17). Catalysed by N-succinyldiaminopimelate aminotransferase: dapC (U0037_06330).
Step 7: N-Succinyl-LL-2,6-diaminoheptanedioate <=> LL-2,6-Diaminoheptanedioate. N-Succinyl-LL-2,6-diaminoheptanedioate + H2O <=> Succinate + LL-2,6-Diaminoheptanedioate (R02734, EC 3.5.1.18). Catalysed by succinyl-diaminopimelate desuccinylase: dapE (U0037_06290).
Step 8: LL-2,6-Diaminoheptanedioate <=> meso-2,6-Diaminoheptanedioate (R02735, EC 5.1.1.7). Catalysed by diaminopimelate epimerase: dapF (U0037_17775).
Step 9: meso-2,6-Diaminoheptanedioate <=> L-Lysine. meso-2,6-Diaminoheptanedioate <=> L-Lysine + CO2 (R00451, EC 4.1.1.20). Catalysed by diaminopimelate decarboxylase: lysA (U0037_29870).

Cobalamin biosynthesis, cobyrinate a,c-diamide => cobalamin (module M00122, complete in this genome)
Step 1: Cob(II)yrinate a,c diamide <=> Adenosyl cobyrinate a,c diamide. 2 ATP + 2 Cob(II)yrinate a,c diamide + [Reduced NADPH---hemoprotein reductase] <=> 2 Triphosphate + 2 Adenosyl cobyrinate a,c diamide + [Oxidized NADPH---hemoprotein reductase] (R12184, EC 2.5.1.17). Catalysed by cob(I)alamin adenosyltransferase: cobO (U0037_22525).
Step 2: Adenosyl cobyrinate a,c diamide <=> Adenosyl cobyrinate hexaamide. Reaction R05225.
Step 3: Adenosyl cobyrinate hexaamide <=> Adenosyl cobinamide. ATP + Adenosyl cobyrinate hexaamide + (R)-1-Aminopropan-2-ol <=> ADP + Orthophosphate + Adenosyl cobinamide (R07302, EC 6.3.1.10). Catalysed by cobalamin biosynthesis protein CobC: cobD (U0037_22505); adenosylcobinamide-phosphate synthase: cbiB (U0037_22510).
Step 4: Adenosyl cobinamide <=> Adenosyl cobinamide phosphate. Adenosyl cobinamide + ATP <=> Adenosyl cobinamide phosphate + ADP (R05221, EC 2.7.1.156). Catalysed by adenosylcobinamide kinase / adenosylcobinamide-phosphate guanylyltransferase: cobU (U0037_22495). Alternatively: Adenosyl cobinamide + GTP <=> Adenosyl cobinamide phosphate + GDP (R06558, EC 2.7.1.156). Catalysed by adenosylcobinamide kinase / adenosylcobinamide-phosphate guanylyltransferase: cobU.
  Alternative to steps 3-4: Adenosyl cobyrinate hexaamide <=> Adenosyl cobinamide phosphate. Adenosyl cobyrinate hexaamide + D-1-Aminopropan-2-ol O-phosphate + ATP <=> Adenosyl cobinamide phosphate + ADP + Orthophosphate (R06529, EC 6.3.1.10). Catalysed by cobalamin biosynthesis protein CobC: cobD; adenosylcobinamide-phosphate synthase: cbiB.
Step 5: Adenosyl cobinamide phosphate <=> Adenosine-GDP-cobinamide. Adenosyl cobinamide phosphate + GTP <=> Adenosine-GDP-cobinamide + Diphosphate (R05222, EC 2.7.7.62). Catalysed by adenosylcobinamide kinase / adenosylcobinamide-phosphate guanylyltransferase: cobU.
Step 6: New starting compound: Dimethylbenzimidazole <=> N1-(5-Phospho-alpha-D-ribosyl)-5,6-dimethylbenzimidazole. Nicotinate D-ribonucleotide + Dimethylbenzimidazole <=> Nicotinate + N1-(5-Phospho-alpha-D-ribosyl)-5,6-dimethylbenzimidazole + H+ (R04148, EC 2.4.2.21). Catalysed by nicotinate-nucleotide--dimethylbenzimidazole phosphoribosyltransferase: cobT (U0037_22490).
Step 7: N1-(5-Phospho-alpha-D-ribosyl)-5,6-dimethylbenzimidazole <=> alpha-Ribazole. N1-(5-Phospho-alpha-D-ribosyl)-5,6-dimethylbenzimidazole + H2O <=> alpha-Ribazole + Orthophosphate (R04594, EC 3.1.3.73). Catalysed by alpha-ribazole phosphatase: cobC (U0037_22485).
Step 8: Adenosine-GDP-cobinamide + alpha-Ribazole <=> Cobamide coenzyme. Reaction R05223.

PreQ1 biosynthesis, GTP => 7-Aminomethyl-7-deazaguanine (module M00988, complete in this genome)
Step 1: GTP <=> Formamidopyrimidine nucleoside triphosphate. GTP + H2O <=> Formamidopyrimidine nucleoside triphosphate (R00428, EC 3.5.4.16). Catalysed by GTP cyclohydrolase IA: folE (U0037_21800), folE (U0037_25850); GTP cyclohydrolase IB: folE2 (U0037_30580).
Step 2: Formamidopyrimidine nucleoside triphosphate <=> 2,5-Diaminopyrimidine nucleoside triphosphate. Formamidopyrimidine nucleoside triphosphate + H2O <=> 2,5-Diaminopyrimidine nucleoside triphosphate + Formate (R05046, EC 3.5.4.16). Catalysed by GTP cyclohydrolase IA: folE; GTP cyclohydrolase IB: folE2.
Step 3: 2,5-Diaminopyrimidine nucleoside triphosphate <=> 2,5-Diamino-6-(5'-triphosphoryl-3',4'-trihydroxy-2'-oxopentyl)-amino-4-oxopyrimidine (R05048, EC 3.5.4.16). Catalysed by GTP cyclohydrolase IA: folE; GTP cyclohydrolase IB: folE2.
Step 4: 2,5-Diamino-6-(5'-triphosphoryl-3',4'-trihydroxy-2'-oxopentyl)-amino-4-oxopyrimidine <=> 7,8-Dihydroneopterin 3'-triphosphate. 7,8-Dihydroneopterin 3'-triphosphate + H2O <=> 2,5-Diamino-6-(5'-triphosphoryl-3',4'-trihydroxy-2'-oxopentyl)-amino-4-oxopyrimidine (R04639, EC 3.5.4.16). Catalysed by GTP cyclohydrolase IA: folE; GTP cyclohydrolase IB: folE2.
Step 5: 7,8-Dihydroneopterin 3'-triphosphate <=> 6-Carboxy-5,6,7,8-tetrahydropterin. 7,8-Dihydroneopterin 3'-triphosphate + H2O <=> 6-Carboxy-5,6,7,8-tetrahydropterin + Acetaldehyde + Triphosphate (R09959, EC 4.1.2.50). Catalysed by 6-pyruvoyltetrahydropterin/6-carboxytetrahydropterin synthase: queD (U0037_10625).
Step 6: 6-Carboxy-5,6,7,8-tetrahydropterin <=> 7-Carboxy-7-carbaguanine. 6-Carboxy-5,6,7,8-tetrahydropterin <=> 7-Carboxy-7-carbaguanine + Ammonia (R10002, EC 4.3.99.3). Catalysed by 7-carboxy-7-deazaguanine synthase: queE (U0037_24555).
Step 7: 7-Carboxy-7-carbaguanine <=> 7-Cyano-7-carbaguanine. 2 ATP + Ammonia + 7-Carboxy-7-carbaguanine <=> 2 AMP + 2 Diphosphate + 7-Cyano-7-carbaguanine (R09978, EC 6.3.4.20). Catalysed by 7-cyano-7-deazaguanine synthase: queC (U0037_24550).
Step 8: 7-Cyano-7-carbaguanine <=> 7-Aminomethyl-7-carbaguanine. 7-Aminomethyl-7-carbaguanine + 2 NADP+ <=> 7-Cyano-7-carbaguanine + 2 NADPH + 2 H+ (R07605, EC 1.7.1.13). Catalysed by 7-cyano-7-deazaguanine reductase: queF (U0037_07870).

Methylcitrate cycle (module M00982, complete in this genome)
Step 1: Oxaloacetate + Propanoyl-CoA <=> 2-Methylcitrate. 2-Methylcitrate + CoA <=> Propanoyl-CoA + Oxaloacetate + H2O (R00931, EC 2.3.3.5). Catalysed by 2-methylcitrate synthase: prpC (U0037_23190).
Step 2: 2-Methylcitrate <=> 2-Methyl-trans-aconitate. 2-Methylcitrate <=> 2-Methyl-trans-aconitate + H2O (R11263, EC 4.2.1.117). Catalysed by 2-methylcitrate dehydratase (2-methyl-trans-aconitate forming): acnD (U0037_23185).
